Pathway: Carbon metabolism - Lutaonella thermophila JCM 15069
KEGG pathway ltp01200
Organism: Lutaonella thermophila JCM 15069
Projected from a reference pathway through KEGG orthologs, so not all of it need apply to this organism.
Only part of this genome's gene assignments is listed here.
Class: Pathway map

Glycine cleavage system (module M00621, partly present)
1) Glycine + Lipoylprotein => [Protein]-S8-aminomethyldihydrolipoyllysine + CO2. Reaction R03425.
2) [Protein]-S8-aminomethyldihydrolipoyllysine + Tetrahydrofolate <=> Dihydrolipoylprotein + 5,10-Methylenetetrahydrofolate + Ammonia (R04125, EC 2.1.2.10). Catalysed by glycine cleavage system T protein (aminomethyltransferase): gcvT (JCM15069_13860).
3) Dihydrolipoylprotein => Lipoylprotein. Dihydrolipoylprotein + NAD+ <=> Lipoylprotein + NADH + H+ (R03815, EC 1.8.1.4). Catalysed by dihydrolipoyl dehydrogenase: lpdA_1 (JCM15069_13440), lpdA_2 (JCM15069_17630).
4) From the substrate of step 2: Glycine + Tetrahydrofolate => Ammonia + 5,10-Methylenetetrahydrofolate. Glycine + Tetrahydrofolate + NAD+ <=> 5,10-Methylenetetrahydrofolate + Ammonia + CO2 + NADH + H+ (R01221, EC 1.4.1.27). Catalysed by dihydrolipoyl dehydrogenase: lpdA_1, lpdA_2; glycine cleavage system T protein (aminomethyltransferase): gcvT.

Further reactions
  Acetyl-CoA => Malonyl-CoA. ATP + Acetyl-CoA + HCO3- <=> ADP + Orthophosphate + Malonyl-CoA (R00742, EC 6.4.1.2). Catalysed by acetyl-CoA carboxylase, biotin carboxylase subunit: accC_1 (JCM15069_06210); acetyl-CoA carboxylase carboxyl transferase subunit beta: accD (JCM15069_00980).
  (R)-Methylmalonyl-CoA <=> Succinyl-CoA (R00833, EC 5.4.99.2). Catalysed by methylmalonyl-CoA mutase: scpA (JCM15069_13060).
  Fumarate <=> (S)-Malate. (S)-Malate <=> Fumarate + H2O (R01082, EC 4.2.1.2). Catalysed by fumarate hydratase, class II: fumC (JCM15069_17060).
  Succinate <=> Succinyl-CoA. ATP + Succinate + CoA <=> ADP + Orthophosphate + Succinyl-CoA (R00405, EC 6.2.1.5). Catalysed by succinyl-CoA synthetase alpha subunit: sucD (JCM15069_16280); succinyl-CoA synthetase beta subunit: sucC (JCM15069_20840).
  Phosphoenolpyruvate => Pyruvate. ATP + Pyruvate <=> ADP + Phosphoenolpyruvate (R00200, EC 2.7.1.40). Catalysed by pyruvate kinase: pyk (JCM15069_06590).
  Acetate => Acetyl-CoA. ATP + Acetate + CoA <=> AMP + Diphosphate + Acetyl-CoA (R00235, EC 6.2.1.1). Catalysed by acetyl-CoA synthetase: acs (JCM15069_14640).
  Pyruvate => Acetyl-CoA. Pyruvate + CoA + NAD+ <=> Acetyl-CoA + CO2 + NADH + H+ (R00209, EC 1.2.1.104). Catalysed by dihydrolipoyl dehydrogenase: lpdA_1, lpdA_2.
  2-Oxoglutarate => Succinyl-CoA. 2-Oxoglutarate + CoA + NAD+ <=> Succinyl-CoA + CO2 + NADH + H+ (R08549, EC 1.2.1.105). Catalysed by dihydrolipoyl dehydrogenase: lpdA_1, lpdA_2; 2-oxoglutarate dehydrogenase E2 component (dihydrolipoamide succinyltransferase): odhB (JCM15069_02770).
